# Biosynthesis of cofactors - Streptomyces bingchenggensis (part 2 of 2)
KEGG pathway sbh01240
Organism: Streptomyces bingchenggensis (Prokaryotes > Bacteria > Actinomycetota > Streptomyces)
Projected from a reference pathway through KEGG orthologs, so not all of it need apply to this organism.

[De novo pyrimidine biosynthesis, glutamine (+ PRPP) => UMP (module M00051, partly present)]
Step 3: N-Carbamoyl-L-aspartate => (S)-Dihydroorotate. (S)-Dihydroorotate + H2O <=> N-Carbamoyl-L-aspartate (R01993, EC 3.5.2.3). Catalysed by dihydroorotase: pyrC (SBI_02363).
Step 4: (S)-Dihydroorotate => Orotate. (S)-Dihydroorotate + Fumarate <=> Orotate + Succinate (R01867, EC 1.3.98.1). Catalysed by dihydroorotate dehydrogenase (fumarate): SBI_02815. Alternatively: (S)-Dihydroorotate + Quinone <=> Orotate + Hydroquinone (R01868, EC 1.3.5.2). Catalysed by dihydroorotate dehydrogenase: pyrD (SBI_02359).
Step 5: Orotate + 5-Phospho-alpha-D-ribose 1-diphosphate => Orotidine 5'-phosphate. Orotidine 5'-phosphate + Diphosphate <=> Orotate + 5-Phospho-alpha-D-ribose 1-diphosphate (R01870, EC 2.4.2.10). Catalysed by orotate phosphoribosyltransferase: pyrE (SBI_05674).
Step 6: Orotidine 5'-phosphate => UMP. Orotidine 5'-phosphate <=> UMP + CO2 (R00965, EC 4.1.1.23). Catalysed by orotidine-5'-phosphate decarboxylase: pyrF (SBI_02358).

[Pimeloyl-ACP biosynthesis, BioC-BioH pathway, malonyl-ACP => pimeloyl-ACP (module M00572, partly present)]
Step 1: Malonyl-[acyl-carrier protein] => Malonyl-[acp] methyl ester. Reaction R09543. No gene is listed for this step.
Step 2: Malonyl-[acp] methyl ester => 3-Ketoglutaryl-[acp] methyl ester. Malonyl-[acp] methyl ester + Malonyl-[acyl-carrier protein] <=> 3-Ketoglutaryl-[acp] methyl ester + CO2 + Acyl-carrier protein (R10115, EC 2.3.1.179). Catalysed by 3-oxoacyl-[acyl-carrier-protein] synthase II: SBI_00523, SBI_01374, SBI_01609, SBI_02492, SBI_02599, SBI_02600, SBI_02602, SBI_06743, SBI_06745, SBI_06747, SBI_06748, SBI_06754, SBI_06795, SBI_06796, SBI_07451.
Step 3: 3-Ketoglutaryl-[acp] methyl ester => 3-Hydroxyglutaryl-[acp] methyl ester. 3-Ketoglutaryl-[acp] methyl ester + NADPH + H+ <=> 3-Hydroxyglutaryl-[acp] methyl ester + NADP+ (R10116, EC 1.1.1.100). Catalysed by 3-oxoacyl-[acyl-carrier protein] reductase: SBI_00065, milF (SBI_00731), SBI_00751, SBI_01737, SBI_02598, SBI_02687, SBI_03348, fabG (SBI_03909), SBI_06472, SBI_06758, SBI_06794, SBI_07061, SBI_08158, SBI_08181, SBI_08600, SBI_08766, SBI_09144, SBI_09460, SBI_09697.
Step 4: 3-Hydroxyglutaryl-[acp] methyl ester => Enoylglutaryl-[acp] methyl ester. 3-Hydroxyglutaryl-[acp] methyl ester <=> Enoylglutaryl-[acp] methyl ester + H2O (R10117, EC 4.2.1.59). Catalysed by 3-hydroxyacyl-[acyl-carrier-protein] dehydratase: SBI_02601, SBI_02603.
Step 5: Enoylglutaryl-[acp] methyl ester => Glutaryl-[acp] methyl ester. Reaction R10118. No gene is listed for this step.
Step 6: Glutaryl-[acp] methyl ester => 3-Ketopimeloyl-[acp] methyl ester. Glutaryl-[acp] methyl ester + Malonyl-[acyl-carrier protein] <=> 3-Ketopimeloyl-[acp] methyl ester + CO2 + Acyl-carrier protein (R10119, EC 2.3.1.179). Catalysed by 3-oxoacyl-[acyl-carrier-protein] synthase II: SBI_00523, SBI_01374, SBI_01609, SBI_02492, SBI_02599, SBI_02600, SBI_02602, SBI_06743, SBI_06745, SBI_06747, SBI_06748, SBI_06754, SBI_06795, SBI_06796, SBI_07451.
Step 7: 3-Ketopimeloyl-[acp] methyl ester => 3-Hydroxypimeloyl-[acp] methyl ester. 3-Ketopimeloyl-[acp] methyl ester + NADPH + H+ <=> 3-Hydroxypimeloyl-[acp] methyl ester + NADP+ (R10120, EC 1.1.1.100). Catalysed by 3-oxoacyl-[acyl-carrier protein] reductase: SBI_00065, milF, SBI_00751, SBI_01737, SBI_02598, SBI_02687, SBI_03348, fabG, SBI_06472, SBI_06758, SBI_06794, SBI_07061, SBI_08158, SBI_08181, SBI_08600, SBI_08766, SBI_09144, SBI_09460, SBI_09697.
Step 8: 3-Hydroxypimeloyl-[acp] methyl ester => Enoylpimeloyl-[acp] methyl ester. 3-Hydroxypimeloyl-[acp] methyl ester <=> Enoylpimeloyl-[acp] methyl ester + H2O (R10121, EC 4.2.1.59). Catalysed by 3-hydroxyacyl-[acyl-carrier-protein] dehydratase: SBI_02601, SBI_02603.
Step 9: Enoylpimeloyl-[acp] methyl ester => Pimeloyl-[acyl-carrier protein] methyl ester. Reaction R10122. No gene is listed for this step.
Step 10: Pimeloyl-[acyl-carrier protein] methyl ester => Pimeloyl-[acyl-carrier protein]. Reaction R09725. No gene is listed for this step.

[NAD biosynthesis, tryptophan => quinolinate => NAD (module M00912, partly present)]
Step 1: L-Tryptophan => L-Formylkynurenine. L-Tryptophan + Oxygen <=> L-Formylkynurenine (R00678, EC 1.13.11.11). Catalysed by tryptophan 2,3-dioxygenase: SBI_00212, tdo (SBI_05678).
Step 2: L-Formylkynurenine => L-Kynurenine. L-Formylkynurenine + H2O <=> Formate + L-Kynurenine (R01959, EC 3.5.1.9). Catalysed by arylformamidase: SBI_00211; arylformamidase: SBI_01423.
Step 3: L-Kynurenine => 3-Hydroxy-L-kynurenine. Reaction R01960. No gene is listed for this step.
Step 4: 3-Hydroxy-L-kynurenine => 3-Hydroxyanthranilate. 3-Hydroxy-L-kynurenine + H2O <=> 3-Hydroxyanthranilate + L-Alanine (R02668, EC 3.7.1.3). Catalysed by kynureninase: SBI_00213, SBI_05679.
Step 5: 3-Hydroxyanthranilate => 2-Amino-3-carboxymuconate semialdehyde. Reaction R02665. No gene is listed for this step.
Step 6: 2-Amino-3-carboxymuconate semialdehyde => Quinolinate. Quinolinate + H2O <=> 2-Amino-3-carboxymuconate semialdehyde (R04293). Non-enzymatic.
Step 7: Quinolinate => Nicotinate D-ribonucleotide. Reaction R03348 (SBI_05945), as in step 3 of module M00115.
Step 8: Nicotinate D-ribonucleotide => Deamino-NAD+. Reaction R03005 (nadD), as in step 4 of module M00115.
Step 9: Deamino-NAD+ => NAD+. Reaction R00257 (SBI_07704, SBI_08976), as in step 5 of module M00115.

[Thiamine biosynthesis, prokaryotes, AIR (+ DXP/glycine) => TMP/TPP (module M00895, partly present)]
Step 1: Sulfur-carrier protein => Adenylyl-[sulfur-carrier protein]. Reaction R07459. No gene is listed for this step.
Step 2: Adenylyl-[sulfur-carrier protein] => Thiocarboxy-[sulfur-carrier protein]. Reaction R07461. No gene is listed for this step.
Step 3: New starting compound: Glycine => Iminoglycine. Glycine + Oxygen <=> Iminoglycine + Hydrogen peroxide (R07463, EC 1.4.3.19). Catalysed by glycine oxidase: goxB (SBI_07855).
Step 4: 1-Deoxy-D-xylulose 5-phosphate + Iminoglycine + Thiocarboxy-[sulfur-carrier protein] => 2-[(2R,5Z)-2-Carboxy-4-methylthiazol-5(2H)-ylidene]ethyl phosphate. 1-Deoxy-D-xylulose 5-phosphate + Iminoglycine + Thiocarboxy-[sulfur-carrier protein] <=> 2-[(2R,5Z)-2-Carboxy-4-methylthiazol-5(2H)-ylidene]ethyl phosphate + Sulfur-carrier protein + 2 H2O (R10247, EC 2.8.1.10). Catalysed by thiazole synthase: thiG (SBI_07853).
Step 5: 2-[(2R,5Z)-2-Carboxy-4-methylthiazol-5(2H)-ylidene]ethyl phosphate => 2-(2-Carboxy-4-methylthiazol-5-yl)ethyl phosphate. Reaction R09977. No gene is listed for this step.
Step 6: New starting compound: Aminoimidazole ribotide => 4-Amino-2-methyl-5-(phosphooxymethyl)pyrimidine. Aminoimidazole ribotide + S-Adenosyl-L-methionine <=> 4-Amino-2-methyl-5-(phosphooxymethyl)pyrimidine + 5'-Deoxyadenosine + L-Methionine + Formate + CO (R03472, EC 4.1.99.17). Catalysed by phosphomethylpyrimidine synthase: SBI_05327.
Step 7: 4-Amino-2-methyl-5-(phosphooxymethyl)pyrimidine => 4-Amino-5-hydroxymethyl-2-methylpyrimidine diphosphate. ATP + 4-Amino-2-methyl-5-(phosphooxymethyl)pyrimidine <=> ADP + 4-Amino-5-hydroxymethyl-2-methylpyrimidine diphosphate (R04509, EC 2.7.4.7). Catalysed by hydroxymethylpyrimidine/phosphomethylpyrimidine kinase: SBI_03499.
Step 8: 4-Amino-5-hydroxymethyl-2-methylpyrimidine diphosphate + 2-(2-Carboxy-4-methylthiazol-5-yl)ethyl phosphate => Thiamin monophosphate. 4-Amino-5-hydroxymethyl-2-methylpyrimidine diphosphate + 2-(2-Carboxy-4-methylthiazol-5-yl)ethyl phosphate <=> Thiamin monophosphate + Diphosphate + CO2 (R10712, EC 2.5.1.3). Catalysed by thiamine-phosphate pyrophosphorylase: thiE (SBI_07858).
Step 9: Thiamin monophosphate => Thiamin diphosphate. ATP + Thiamin monophosphate <=> ADP + Thiamin diphosphate (R00617, EC 2.7.4.16). Catalysed by thiamine-monophosphate kinase: thiL (SBI_03500).

[Ubiquinone biosynthesis, prokaryotes, chorismate (+ polyprenyl-PP) => ubiquinol (module M00117, partly present)]
Step 1: Chorismate <=> 4-Hydroxybenzoate. Reaction R01302. No gene is listed for this step.
Step 2: 4-Hydroxybenzoate + all-trans-Polyprenyl diphosphate => 4-Hydroxy-3-polyprenylbenzoate. all-trans-Polyprenyl diphosphate + 4-Hydroxybenzoate <=> 4-Hydroxy-3-polyprenylbenzoate + Diphosphate (R05000, EC 2.5.1.39). Catalysed by 4-hydroxybenzoate polyprenyltransferase: ubiA (SBI_06073), SBI_09735.
Step 3: 4-Hydroxy-3-polyprenylbenzoate => 2-Polyprenylphenol. 2-Polyprenylphenol + CO2 <=> 4-Hydroxy-3-polyprenylbenzoate (R04985, EC 4.1.1.98). Catalysed by 4-hydroxy-3-polyprenylbenzoate decarboxylase: ubiX (SBI_06072); flavin prenyltransferase: ubiD (SBI_06074).
Step 4: 2-Polyprenylphenol => 2-Polyprenyl-6-hydroxyphenol. Reaction R08768. No gene is listed for this step.
Step 5: 2-Polyprenyl-6-hydroxyphenol => 2-Polyprenyl-6-methoxyphenol. 2-Polyprenyl-6-hydroxyphenol + S-Adenosyl-L-methionine <=> 2-Polyprenyl-6-methoxyphenol + S-Adenosyl-L-homocysteine (R08769, EC 2.1.1.222). Catalysed by 2-polyprenyl-6-hydroxyphenyl methylase / 3-demethylubiquinone-9 3-methyltransferase: SBI_00216, SBI_09094.
Step 6: 2-Polyprenyl-6-methoxyphenol => 2-Methoxy-6-all-trans-polyprenyl-1,4-benzoquinol. Reaction R12658. No gene is listed for this step.
Step 7: 2-Methoxy-6-all-trans-polyprenyl-1,4-benzoquinol => 5-Methoxy-2-methyl-3-(all-trans-polyprenyl)benzene-1,4-diol. S-Adenosyl-L-methionine + 2-Methoxy-6-all-trans-polyprenyl-1,4-benzoquinol <=> S-Adenosyl-L-homocysteine + 5-Methoxy-2-methyl-3-(all-trans-polyprenyl)benzene-1,4-diol (R09737, EC 2.1.1.201). Catalysed by demethylmenaquinone methyltransferase / 2-methoxy-6-polyprenyl-1,4-benzoquinol methylase: ubiE (SBI_06094).
Step 8: 5-Methoxy-2-methyl-3-(all-trans-polyprenyl)benzene-1,4-diol => 3-Demethylubiquinol. Reaction R12067. No gene is listed for this step.
Step 9: 3-Demethylubiquinol => Ubiquinol. S-Adenosyl-L-methionine + 3-Demethylubiquinol <=> S-Adenosyl-L-homocysteine + Ubiquinol (R12657, EC 2.1.1.64). Catalysed by 2-polyprenyl-6-hydroxyphenyl methylase / 3-demethylubiquinone-9 3-methyltransferase: SBI_00216, SBI_09094.

[Pantothenate biosynthesis, valine/L-aspartate => pantothenate (module M00119, partly present)]
Step 1: L-Valine <=> 3-Methyl-2-oxobutanoic acid. L-Valine + 2-Oxoglutarate <=> 3-Methyl-2-oxobutanoic acid + L-Glutamate (R01214, EC 2.6.1.42). Catalysed by branched-chain amino acid aminotransferase: SBI_02425, SBI_03530.
Step 2: 3-Methyl-2-oxobutanoic acid => 2-Dehydropantoate. 5,10-Methylenetetrahydrofolate + 3-Methyl-2-oxobutanoic acid + H2O <=> Tetrahydrofolate + 2-Dehydropantoate (R01226, EC 2.1.2.11). Catalysed by 3-methyl-2-oxobutanoate hydroxymethyltransferase: panB (SBI_07697).
Step 3: 2-Dehydropantoate => (R)-Pantoate. (R)-Pantoate + NADP+ <=> 2-Dehydropantoate + NADPH + H+ (R02472, EC 1.1.1.169). Catalysed by 2-dehydropantoate 2-reductase: SBI_06014, SBI_08725.
Step 4: New starting compound: L-Aspartate => beta-Alanine. Reaction R00489. No gene is listed for this step.
Step 5: (R)-Pantoate + beta-Alanine => Pantothenate. ATP + (R)-Pantoate + beta-Alanine <=> AMP + Diphosphate + Pantothenate (R02473, EC 6.3.2.1). Catalysed by pantoate--beta-alanine ligase: SBI_05943.

[Molybdenum cofactor biosynthesis, GTP => molybdenum cofactor (module M00880, partly present)]
Step 1: GTP => (8S)-3',8-Cyclo-7,8-dihydroguanosine 5'-triphosphate. GTP + S-Adenosyl-L-methionine + Reduced acceptor <=> (8S)-3',8-Cyclo-7,8-dihydroguanosine 5'-triphosphate + 5'-Deoxyadenosine + L-Methionine + Acceptor (R09394, EC 4.1.99.22). Catalysed by GTP 3',8-cyclase: moaA (SBI_08167).
Step 2: (8S)-3',8-Cyclo-7,8-dihydroguanosine 5'-triphosphate => Precursor Z. (8S)-3',8-Cyclo-7,8-dihydroguanosine 5'-triphosphate + H2O <=> Precursor Z + Diphosphate (R11372, EC 4.6.1.17). Catalysed by cyclic pyranopterin monophosphate synthase: moaC (SBI_06488).
Step 3: Precursor Z => Molybdopterin. Precursor Z + 2 Thiocarboxy-[sulfur-carrier protein] <=> Molybdopterin + 2 Sulfur-carrier protein (R09395, EC 2.8.1.12). Catalysed by molybdopterin synthase catalytic subunit: SBI_04026.
Step 4: Molybdopterin => Adenylated molybdopterin. Reaction R09726. No gene is listed for this step.
Step 5: Adenylated molybdopterin => Molybdoenzyme molybdenum cofactor. Adenylated molybdopterin + Molybdate <=> Molybdoenzyme molybdenum cofactor + AMP + H2O (R09735, EC 2.10.1.1). Catalysed by molybdopterin molybdotransferase: SBI_05434, moaA (SBI_06487).

[C1-unit interconversion, prokaryotes (module M00140, partly present)]
Step 1: Tetrahydrofolate => 5,10-Methylenetetrahydrofolate. 5,10-Methylenetetrahydrofolate + Glycine + H2O <=> Tetrahydrofolate + L-Serine (R00945, EC 2.1.2.1). Catalysed by glycine hydroxymethyltransferase: SBI_01554, glyA (SBI_03616), SBI_03786, glyA (SBI_04724).
Step 2: 5,10-Methylenetetrahydrofolate <=> 5,10-Methenyltetrahydrofolate. 5,10-Methylenetetrahydrofolate + NADP+ <=> 5,10-Methenyltetrahydrofolate + NADPH (R01220, EC 1.5.1.5). Catalysed by methylenetetrahydrofolate dehydrogenase (NADP+) / methenyltetrahydrofolate cyclohydrolase: folD (SBI_04754), SBI_04823, SBI_06972.
Step 3: 5,10-Methenyltetrahydrofolate <=> 10-Formyltetrahydrofolate. 5,10-Methenyltetrahydrofolate + H2O <=> 10-Formyltetrahydrofolate + H+ (R01655, EC 3.5.4.9). Catalysed by methylenetetrahydrofolate dehydrogenase (NADP+) / methenyltetrahydrofolate cyclohydrolase: folD, SBI_04823, SBI_06972.
Step 4: 10-Formyltetrahydrofolate => Tetrahydrofolate. Reaction R00943. No gene is listed for this step.

[Further reactions]
- 1,4-Dihydroxy-2-naphthoate + all-trans-Polyprenyl diphosphate => Demethylmenaquinol. all-trans-Polyprenyl diphosphate + 1,4-Dihydroxy-2-naphthoate <=> Demethylmenaquinol + Diphosphate + CO2 (R10757, EC 2.5.1.74). Catalysed by 1,4-dihydroxy-2-naphthoate polyprenyltransferase: SBI_00217.
- Demethylmenaquinol => Menaquinol. Demethylmenaquinol + S-Adenosyl-L-methionine <=> Menaquinol + S-Adenosyl-L-homocysteine (R09736, EC 2.1.1.163). Catalysed by demethylmenaquinone methyltransferase / 2-methoxy-6-polyprenyl-1,4-benzoquinol methylase: ubiE.
- D-Fructose 6-phosphate => D-Mannose 6-phosphate. D-Mannose 6-phosphate <=> D-Fructose 6-phosphate (R00772, EC 5.3.1.8). Catalysed by mannose-6-phosphate isomerase: SBI_04455, SBI_05846.
- D-Mannose 1-phosphate => GDP-mannose. GTP + D-Mannose 1-phosphate <=> Diphosphate + GDP-mannose (R00885, EC 2.7.7.13). Catalysed by mannose-1-phosphate guanylyltransferase: SBI_04494.
- 7,8-Dihydroneopterin => 6-(Hydroxymethyl)-7,8-dihydropterin. 7,8-Dihydroneopterin <=> Glycolaldehyde + 6-(Hydroxymethyl)-7,8-dihydropterin (R03504, EC 4.1.2.25). Catalysed by 7,8-dihydroneopterin aldolase/epimerase/oxygenase: folX (SBI_05925).
- 6-(Hydroxymethyl)-7,8-dihydropterin => Dihydropteroate. 6-(Hydroxymethyl)-7,8-dihydropterin + 4-Aminobenzoate <=> Dihydropteroate + H2O (R03066, EC 2.5.1.15). Catalysed by dihydropteroate synthase: folP1 (SBI_04088), folP2 (SBI_05927).
- 6-Hydroxymethyl-7,8-dihydropterin diphosphate => Dihydropteroate. 6-Hydroxymethyl-7,8-dihydropterin diphosphate + 4-Aminobenzoate <=> Diphosphate + Dihydropteroate (R03067, EC 2.5.1.15). Catalysed by dihydropteroate synthase: folP1, folP2.
- Dihydropteroate => Dihydrofolate. ATP + Dihydropteroate + L-Glutamate <=> ADP + Orthophosphate + Dihydrofolate (R02237, EC 6.3.2.12, 6.3.2.17). Catalysed by dihydrofolate synthase / folylpolyglutamate synthase: fpgS (SBI_07113).
- D-Glucose 1-phosphate => UDP-glucose. UTP + D-Glucose 1-phosphate <=> Diphosphate + UDP-glucose (R00289, EC 2.7.7.9). Catalysed by UTP--glucose-1-phosphate uridylyltransferase: SBI_02681, gtaB (SBI_06486).
- UDP-glucose => UDP-glucuronate. UDP-glucose + H2O + 2 NAD+ <=> UDP-glucuronate + 2 NADH + 2 H+ (R00286, EC 1.1.1.22). Catalysed by UDPglucose 6-dehydrogenase: SBI_04511.
- L-Gulonate => L-Gulono-1,4-lactone. L-Gulono-1,4-lactone + H2O <=> L-Gulonate (R02933, EC 3.1.1.17). Catalysed by gluconolactonase: SBI_08977.
- 2-Oxo-3-hydroxy-4-phosphobutanoate <=> O-Phospho-4-hydroxy-L-threonine. O-Phospho-4-hydroxy-L-threonine + 2-Oxoglutarate <=> 2-Oxo-3-hydroxy-4-phosphobutanoate + L-Glutamate (R05085, EC 2.6.1.52). Catalysed by phosphoserine aminotransferase: serC (SBI_04890).
- Pyridoxine phosphate => Pyridoxal phosphate. Pyridoxine phosphate + Oxygen <=> Hydrogen peroxide + Pyridoxal phosphate (R00278, EC 1.4.3.5). Catalysed by pyridoxamine 5'-phosphate oxidase: SBI_04867, SBI_06298.
- (2S)-2-Phospholactate => (2S)-Lactyl-2-diphospho-5'-guanosine. (2S)-2-Phospholactate + GTP <=> (2S)-Lactyl-2-diphospho-5'-guanosine + Diphosphate (R09397, EC 2.7.7.68). Catalysed by 2-phospho-L-lactate/phosphoenolpyruvate guanylyltransferase: SBI_03506.
- (2S)-Lactyl-2-diphospho-5'-guanosine + 7,8-Didemethyl-8-hydroxy-5-deazariboflavin => Coenzyme F420-0. 7,8-Didemethyl-8-hydroxy-5-deazariboflavin + (2S)-Lactyl-2-diphospho-5'-guanosine <=> Coenzyme F420-0 + GMP (R09398, EC 2.7.8.28). Catalysed by LPPG:FO 2-phospho-L-lactate transferase: SBI_04465.
- D-Glyceraldehyde 3-phosphate => (5-Formylfuran-3-yl)methyl phosphate. (5-Formylfuran-3-yl)methyl phosphate + Orthophosphate + 2 H2O <=> 2 D-Glyceraldehyde 3-phosphate (R10935, EC 4.2.3.153). Catalysed by (5-formylfuran-3-yl)methyl phosphate synthase: SBI_00630.
- (2R)-O-Phospho-3-sulfolactate => (2R)-3-Sulfolactate. (2R)-O-Phospho-3-sulfolactate + H2O <=> (2R)-3-Sulfolactate + Orthophosphate (R05789, EC 3.1.3.71). Catalysed by 2-phosphosulfolactate phosphatase: SBI_00626.
- 3-Aminopropanal => beta-Alanine. 3-Aminopropanal + NAD+ + H2O <=> beta-Alanine + NADH + H+ (R00904, EC 1.2.1.3). Catalysed by aldehyde dehydrogenase (NAD+): SBI_04639, SBI_05901, SBI_07593, SBI_08648.
- 8-Amino-7-(carboxyamino)nonanoate => Dethiobiotin. 8-Amino-7-(carboxyamino)nonanoate + ATP <=> Dethiobiotin + ADP + Orthophosphate (R12934, EC 6.3.3.3). Catalysed by dethiobiotin synthetase: bioD.
- L-Glutamate => gamma-L-Glutamyl-L-cysteine. ATP + L-Glutamate + L-Cysteine <=> ADP + Orthophosphate + gamma-L-Glutamyl-L-cysteine (R00894, EC 6.3.2.2). Catalysed by glutamate---cysteine ligase: SBI_01718.
- D-Ribose 5-phosphate + D-Glyceraldehyde 3-phosphate + L-Glutamine => Pyridoxal phosphate. D-Ribose 5-phosphate + D-Glyceraldehyde 3-phosphate + L-Glutamine <=> Pyridoxal phosphate + L-Glutamate + 3 H2O + Orthophosphate (R10089, EC 4.3.3.6). Catalysed by pyridoxal 5'-phosphate synthase pdxS subunit: SBI_02401; pyridoxal 5'-phosphate synthase pdxT subunit: SBI_02400.
- 7,8-Dihydroneopterin 3'-triphosphate => 7,8-Dihydroneopterin. 7,8-Dihydroneopterin 3'-triphosphate + 3 H2O <=> 7,8-Dihydroneopterin + 3 Orthophosphate (R04620, EC 3.1.3.1). Catalysed by alkaline phosphatase D: SBI_07659, SBI_08831, SBI_09115.
- Chorismate => 4-Amino-4-deoxychorismate. Chorismate + L-Glutamine <=> 4-Amino-4-deoxychorismate + L-Glutamate (R01716, EC 2.6.1.85). Catalysed by para-aminobenzoate synthetase component II: SBI_05403; para-aminobenzoate synthetase component I: SBI_02426; para-aminobenzoate synthetase: SBI_01639.
- Phylloquinone => Phylloquinol. Phylloquinone + NADH + H+ <=> Phylloquinol + NAD+ (R03816, EC 1.6.5.2). Catalysed by NAD(P)H dehydrogenase (quinone): SBI_06849; NAD(P)H dehydrogenase (quinone): SBI_00208, SBI_01411, SBI_06886; NAD(P)H dehydrogenase (quinone): SBI_03094, SBI_03973, SBI_06124, SBI_09567.
- Heme => Heme O. Heme + H2O + trans,trans-Farnesyl diphosphate <=> Heme O + Diphosphate (R07411, EC 2.5.1.141). Catalysed by heme o synthase: ctaB (SBI_08041).
- Heme O => Heme A. Heme O + H2O + 2 Acceptor <=> Heme A + 2 Reduced acceptor (R07412, EC 1.17.99.9). Catalysed by heme a synthase: ctaA (SBI_08044).
- GTP => 7,8-Dihydroneopterin 3'-triphosphate. GTP + H2O <=> 7,8-Dihydroneopterin 3'-triphosphate + Formate (R00424, EC 3.5.4.16). Catalysed by GTP cyclohydrolase IA: SBI_01835, folE (SBI_05922).
- 7,8-Dihydroneopterin 3'-triphosphate => 6-Pyruvoyltetrahydropterin. 7,8-Dihydroneopterin 3'-triphosphate <=> 6-Pyruvoyltetrahydropterin + Triphosphate (R04286, EC 4.2.3.12). Catalysed by 6-pyruvoyltetrahydropterin/6-carboxytetrahydropterin synthase: SBI_01833.
- 4-Methyl-5-(2-phosphooxyethyl)thiazole + 4-Amino-5-hydroxymethyl-2-methylpyrimidine diphosphate => Thiamin monophosphate. 4-Amino-5-hydroxymethyl-2-methylpyrimidine diphosphate + 4-Methyl-5-(2-phosphooxyethyl)thiazole <=> Diphosphate + Thiamin monophosphate (R03223, EC 2.5.1.3). Catalysed by thiamine-phosphate pyrophosphorylase: thiE.
- Menaquinone => Menaquinol. Menaquinone + H+ + NADH <=> Menaquinol + NAD+ (R02964, EC 1.6.5.2). Catalysed by NAD(P)H dehydrogenase (quinone): SBI_06849; NAD(P)H dehydrogenase (quinone): SBI_00208, SBI_01411, SBI_06886; NAD(P)H dehydrogenase (quinone): SBI_03094, SBI_03973, SBI_06124, SBI_09567.
- NAD+ => NADP+. ATP + NAD+ <=> ADP + NADP+ (R00104, EC 2.7.1.23). Catalysed by NAD+ kinase: SBI_00866, ppnK (SBI_08223).
- Tetrahydrofolate <=> THF-L-glutamate. ATP + Tetrahydrofolate + L-Glutamate <=> ADP + Orthophosphate + THF-L-glutamate (R00942, EC 6.3.2.17). Catalysed by dihydrofolate synthase / folylpolyglutamate synthase: fpgS.
- 4-Amino-5-hydroxymethyl-2-methylpyrimidine => 4-Amino-2-methyl-5-(phosphooxymethyl)pyrimidine. ATP + 4-Amino-5-hydroxymethyl-2-methylpyrimidine <=> ADP + 4-Amino-2-methyl-5-(phosphooxymethyl)pyrimidine (R03471, EC 2.7.1.49). Catalysed by hydroxymethylpyrimidine/phosphomethylpyrimidine kinase: SBI_03499.
- Enzyme N6-(dihydrolipoyl)lysine <=> Enzyme N6-(lipoyl)lysine. Enzyme N6-(dihydrolipoyl)lysine + NAD+ <=> Enzyme N6-(lipoyl)lysine + NADH + H+ (R07618, EC 1.8.1.4). Catalysed by dihydrolipoyl dehydrogenase: lpdA1 (SBI_03053), lpdA2 (SBI_07790), lpdA3 (SBI_09038).
- L-Methionine => S-Adenosyl-L-methionine. Orthophosphate + Diphosphate + S-Adenosyl-L-methionine <=> ATP + L-Methionine + H2O (R00177, EC 2.5.1.6). Catalysed by S-adenosylmethionine synthetase: SBI_02354, SBI_06792.
- Nicotinamide => Nicotinate. Nicotinamide + H2O <=> Nicotinate + Ammonia (R01268, EC 3.5.1.19). Catalysed by nicotinamidase/pyrazinamidase: pncA (SBI_06676).
- Nicotinate => Nicotinate D-ribonucleotide. Nicotinate D-ribonucleotide + Diphosphate + ADP + Orthophosphate <=> Nicotinate + 5-Phospho-alpha-D-ribose 1-diphosphate + ATP + H2O + H+ (R01724, EC 6.3.4.21). Catalysed by nicotinate phosphoribosyltransferase: SBI_01064, pncB (SBI_06677).
- Cob(I)alamin => Cobamide coenzyme. ATP + Cob(I)alamin <=> Triphosphate + Cobamide coenzyme (R01492, EC 2.5.1.17). Catalysed by cob(I)alamin adenosyltransferase: SBI_03770; cob(I)alamin adenosyltransferase: cobA.
- 3-(4-Hydroxyphenyl)pyruvate => Homogentisate. 3-(4-Hydroxyphenyl)pyruvate + Oxygen <=> Homogentisate + CO2 (R02521, EC 1.13.11.27). Catalysed by 4-hydroxyphenylpyruvate dioxygenase: SBI_06653.
- L-Cysteine => [Enzyme]-S-sulfanylcysteine. [Enzyme]-cysteine + L-Cysteine <=> [Enzyme]-S-sulfanylcysteine + L-Alanine (R07460, EC 2.8.1.7). Catalysed by cysteine desulfurase: SBI_03600, SBI_07809.
- Octanoic acid => [Lipoyl-carrier protein E2]-N6-octanoyl-L-lysine. ATP + Octanoic acid + Lipoyl-carrier protein E2 <=> [Lipoyl-carrier protein E2]-N6-octanoyl-L-lysine + AMP + Diphosphate (R12429, EC 6.3.1.20). Catalysed by lipoate---protein ligase: SBI_02881.
- THF-polyglutamate <=> THF-polyglutamate. ATP + THF-polyglutamate(n) + L-Glutamate <=> ADP + Orthophosphate + THF-polyglutamate(n+1) (R04241, EC 6.3.2.17). Catalysed by dihydrofolate synthase / folylpolyglutamate synthase: fpgS.

[Other genes on the map]
- folK (SBI_05924): 2-amino-4-hydroxy-6-hydroxymethyldihydropteridine pyrophosphokinase [K00950; EC 2.7.6.3]

[Modules complete in this genome]
- Riboflavin biosynthesis, plants and bacteria, GTP => riboflavin/FMN/FAD (M00125)
- Adenine ribonucleotide biosynthesis, IMP => ADP,ATP (M00049)
- Pyrimidine ribonucleotide biosynthesis, UMP => UDP/UTP,CDP/CTP (M00052)
- NAD biosynthesis, aspartate => quinolinate => NAD (M00115)
- Coenzyme A biosynthesis, pantothenate => CoA (M00120)
- Heme biosynthesis, plants and bacteria, glutamate => heme (M00121)
- Cobalamin biosynthesis, cobyrinate a,c-diamide => cobalamin (M00122)
- Biotin biosynthesis, pimeloyl-ACP/CoA => biotin (M00123)
- Siroheme biosynthesis, glutamyl-tRNA => siroheme (M00846)
- Lipoic acid biosynthesis, plants and bacteria, octanoyl-ACP => dihydrolipoyl-E2/H (M00881)
- Heme biosynthesis, bacteria, glutamyl-tRNA => coproporphyrin III => heme (M00926)
- Pyridoxal phosphate biosynthesis, R5P + glyceraldehyde-3P + glutamine => pyridoxal-P (M00916)
- Menaquinone biosynthesis, futalosine pathway (M00930)
